One subsystem of RECON1 (escher/escher.github.io), a genome-scale metabolic model of Homo sapiens: 3 reactions and 1 gene.
The model file names no subsystems; reactions are grouped by the subsystem or pathway that their identifiers have in BiGG, VMH, KEGG or MetaCyc, so a group may be only a fragment of its pathway.

1. xanthine oxidase, EC 1.17.3.2
   H2O + O2 + Hypoxanthine -> Hydrogen peroxide + Xanthine  (peroxisome)
   Genes: XDH

2. xanthine dehydrogenase, peroxisomal, EC 1.17.1.4
   Nicotinamide adenine dinucleotide + H2O + Xanthine -> Nicotinamide adenine dinucleotide - reduced + H+ + Urate  (peroxisome)
   Genes: XDH

3. xanthine  oxidase,peroxisomal, EC 1.17.3.2
   H2O + O2 + Xanthine -> Hydrogen peroxide + Urate  (peroxisome)
   Genes: XDH

Subsystem: Purine catabolism